De Novo Triacylglycerol Biosynthesis TG(8:0/i-17:0/i-16:0) (PW147669)

Organism: Mus musculus
Category: Metabolic
Propagated by homology from PW038586

Summary
A triglyceride (TG, triacylglycerol, TAG, or triacylglyceride) is an ester derived from glycerol and three fatty acids. Triglycerides are the main constituents of body fat in humans and other animals, as well as vegetable fat. They are also present in the blood to enable the bidirectional transference of adipose fat and blood glucose from the liver, and are a major component of human skin oils. (Wikipedia) De novo biosynthesis of triglycerides is also known as the phosphatidic acid pathway, and it is mainly associated with the liver and adipose tissue. All membrane-localized enzymes are coloured dark green in the image. First, dihydroxyacetone phosphate (or glycerone phosphate) from glycolysis is used by the cytosolic enzyme glycerol-3-phosphate dehydrogenase [NAD(+)] to synthesize sn-glycerol 3-phosphate. Second, the mitochondrial outer membrane enzyme glycerol-3-phosphate acyltransferase esterifies an acyl-group to the sn-1 position of sn-glycerol 3-phosphate to form 1-acyl-sn-glycerol 3-phosphate (lysophosphatidic acid or LPA). The next three steps are localized to the endoplasmic reticulum membrane. The enzyme 1-acyl-sn-glycerol-3-phosphate acyltransferase converts LPA into phosphatidic acid (1,2-diacyl-sn-glycerol 3-phosphate) by esterifying an acyl-group to the sn-2 position of the glycerol backbone. Next, magnesium-dependent phosphatidate phosphatase catalyzes the conversion of phosphatidic acid into diacylglycerol. Last, the enzyme diacylglycerol O-acyltransferase synthesizes triacylglycerol from diacylglycerol and a fatty acyl-CoA.

Proteins
Glycerol-3-phosphate dehydrogenase [NAD(+)], cytoplasmic (Gpd1, P13707)

Metabolites
Coenzyme A; DG(8:0/i-17:0/0:0); Dihydroxyacetone phosphate; Glycerol 3-phosphate; Hydrogen Ion; Isoheptadecanoyl-CoA; Isohexadecanoyl-CoA; LysoPA(8:0/0:0); NAD; NADH; Octanoyl-CoA; PA(8:0/i-17:0); Phosphate; TG(8:0/i-17:0/i-16:0); Water

Reactions among these elements
1. Dihydroxyacetone phosphate + NADH => Glycerol 3-phosphate + NAD; catalysed by Glycerol-3-phosphate dehydrogenase [NAD(+)], cytoplasmic (Gpd1)
2. Octanoyl-CoA + Glycerol 3-phosphate => Coenzyme A + LysoPA(8:0/0:0); catalysed by Glycerol-3-phosphate acyltransferase (Gpam)
3. LysoPA(8:0/0:0) + Isoheptadecanoyl-CoA => Coenzyme A + PA(8:0/i-17:0); catalysed by 1-Acyl-sn-glycerol-3-phosphate acyltransferase (Agpat2)
4. PA(8:0/i-17:0) + Water => DG(8:0/i-17:0/0:0) + Phosphate; catalysed by Phosphatidate phosphatase (Lpin1)
5. DG(8:0/i-17:0/0:0) + Isohexadecanoyl-CoA => TG(8:0/i-17:0/i-16:0) + Coenzyme A; catalysed by Diacylglycerol O-acyltransferase